Biosynthesis of cofactors - Stutzerimonas stutzeri 28a24 (part 1 of 2)
KEGG pathway pstt01240
Organism: Stutzerimonas stutzeri 28a24 (Prokaryotes > Bacteria > other Gammaproteobacteria > Stutzerimonas)
The steps and any description are KEGG's general ones. This genome's genes are matched to them by orthology.
Only part of this genome's gene assignments is listed here.
Class: Pathway map

Heme biosynthesis, plants and bacteria, glutamate => heme (module M00121, complete in this genome)
Step 1: L-Glutamate => L-Glutamyl-tRNA(Glu). tRNA(Glu) + L-Glutamate + ATP <=> L-Glutamyl-tRNA(Glu) + Diphosphate + AMP (R05578, EC 6.1.1.17). Catalysed by glutamyl-tRNA synthetase: CH92_07555.
Step 2: L-Glutamyl-tRNA(Glu) => (S)-4-Amino-5-oxopentanoate. L-Glutamyl-tRNA(Glu) + NADPH + H+ <=> (S)-4-Amino-5-oxopentanoate + tRNA(Glu) + NADP+ (R04109, EC 1.2.1.70). Catalysed by glutamyl-tRNA reductase: CH92_16440.
Step 3: (S)-4-Amino-5-oxopentanoate => 5-Aminolevulinate. 5-Aminolevulinate <=> (S)-4-Amino-5-oxopentanoate (R02272, EC 5.4.3.8). Catalysed by glutamate-1-semialdehyde 2,1-aminomutase: CH92_18660.
Step 4: 5-Aminolevulinate => Porphobilinogen. 2 5-Aminolevulinate <=> Porphobilinogen + 2 H2O (R00036, EC 4.2.1.24). Catalysed by porphobilinogen synthase: CH92_02415.
Step 5: Porphobilinogen => Hydroxymethylbilane. 4 Porphobilinogen + H2O <=> Hydroxymethylbilane + 4 Ammonia (R00084, EC 2.5.1.61). Catalysed by hydroxymethylbilane synthase: CH92_02340.
Step 6: Hydroxymethylbilane => Uroporphyrinogen III. Hydroxymethylbilane <=> Uroporphyrinogen III + H2O (R03165, EC 4.2.1.75). Catalysed by uroporphyrinogen-III synthase: CH92_02345.
Step 7: Uroporphyrinogen III => Coproporphyrinogen III. Uroporphyrinogen III <=> Coproporphyrinogen III + 4 CO2 (R03197, EC 4.1.1.37). Catalysed by uroporphyrinogen decarboxylase: hemE (CH92_02535).
Step 8: Coproporphyrinogen III => Protoporphyrinogen IX. Coproporphyrinogen III + Oxygen <=> Protoporphyrinogen IX + 2 CO2 + 2 H2O (R03220, EC 1.3.3.3). Catalysed by coproporphyrinogen III oxidase: CH92_00175. Alternatively: Coproporphyrinogen III + 2 S-Adenosyl-L-methionine <=> Protoporphyrinogen IX + 2 CO2 + 2 L-Methionine + 2 5'-Deoxyadenosine (R06895, EC 1.3.98.3). Catalysed by oxygen-independent coproporphyrinogen III oxidase: CH92_08575, CH92_11205.
Step 9: Protoporphyrinogen IX => Protoporphyrin. Protoporphyrinogen IX + 3 Acceptor <=> Protoporphyrin + 3 Reduced acceptor (R12605, EC 1.3.99.-). Catalysed by protoporphyrinogen IX oxidase: CH92_02930, CH92_08690.
Step 10: Protoporphyrin => Heme. Protoporphyrin + Fe2+ <=> Heme + 2 H+ (R00310, EC 4.98.1.1). Catalysed by protoporphyrin/coproporphyrin ferrochelatase: CH92_10915.

Cobalamin biosynthesis, cobyrinate a,c-diamide => cobalamin (module M00122, complete in this genome)
Step 1: Cob(II)yrinate a,c diamide => Adenosyl cobyrinate a,c diamide. 2 ATP + 2 Cob(II)yrinate a,c diamide + [Reduced NADPH---hemoprotein reductase] <=> 2 Triphosphate + 2 Adenosyl cobyrinate a,c diamide + [Oxidized NADPH---hemoprotein reductase] (R12184, EC 2.5.1.17). Catalysed by cob(I)alamin adenosyltransferase: CH92_16315; cob(I)alamin adenosyltransferase: CH92_07705.
Step 2: Adenosyl cobyrinate a,c diamide => Adenosyl cobyrinate hexaamide. Adenosyl cobyrinate a,c diamide + 4 L-Glutamine + 4 ATP + 4 H2O <=> Adenosyl cobyrinate hexaamide + 4 L-Glutamate + 4 Orthophosphate + 4 ADP (R05225, EC 6.3.5.10). Catalysed by adenosylcobyric acid synthase: CH92_07730.
Step 3: Adenosyl cobyrinate hexaamide => Adenosyl cobinamide. ATP + Adenosyl cobyrinate hexaamide + (R)-1-Aminopropan-2-ol <=> ADP + Orthophosphate + Adenosyl cobinamide (R07302, EC 6.3.1.10). Catalysed by cobalamin biosynthesis protein CobC: CH92_07725; adenosylcobinamide-phosphate synthase: CH92_07720.
Step 4: Adenosyl cobinamide => Adenosyl cobinamide phosphate. Adenosyl cobinamide + ATP <=> Adenosyl cobinamide phosphate + ADP (R05221, EC 2.7.1.156). Catalysed by adenosylcobinamide kinase / adenosylcobinamide-phosphate guanylyltransferase: CH92_07735. Alternatively: Adenosyl cobinamide + GTP <=> Adenosyl cobinamide phosphate + GDP (R06558, EC 2.7.1.156). Catalysed by adenosylcobinamide kinase / adenosylcobinamide-phosphate guanylyltransferase: CH92_07735.
Alternative to steps 3-4: Adenosyl cobyrinate hexaamide => Adenosyl cobinamide phosphate. Adenosyl cobyrinate hexaamide + D-1-Aminopropan-2-ol O-phosphate + ATP <=> Adenosyl cobinamide phosphate + ADP + Orthophosphate (R06529, EC 6.3.1.10). Catalysed by cobalamin biosynthesis protein CobC: CH92_07725; adenosylcobinamide-phosphate synthase: CH92_07720.
Step 5: Adenosyl cobinamide phosphate => Adenosine-GDP-cobinamide. Adenosyl cobinamide phosphate + GTP <=> Adenosine-GDP-cobinamide + Diphosphate (R05222, EC 2.7.7.62). Catalysed by adenosylcobinamide kinase / adenosylcobinamide-phosphate guanylyltransferase: CH92_07735.
Step 6: New starting compound: Dimethylbenzimidazole => N1-(5-Phospho-alpha-D-ribosyl)-5,6-dimethylbenzimidazole. Nicotinate D-ribonucleotide + Dimethylbenzimidazole <=> Nicotinate + N1-(5-Phospho-alpha-D-ribosyl)-5,6-dimethylbenzimidazole + H+ (R04148, EC 2.4.2.21). Catalysed by nicotinate-nucleotide--dimethylbenzimidazole phosphoribosyltransferase: CH92_07740.
Step 7: N1-(5-Phospho-alpha-D-ribosyl)-5,6-dimethylbenzimidazole => alpha-Ribazole. N1-(5-Phospho-alpha-D-ribosyl)-5,6-dimethylbenzimidazole + H2O <=> alpha-Ribazole + Orthophosphate (R04594, EC 3.1.3.73). Catalysed by alpha-ribazole phosphatase: CH92_07745.
Step 8: Adenosine-GDP-cobinamide + alpha-Ribazole => Cobamide coenzyme. Cobamide coenzyme + GMP <=> Adenosine-GDP-cobinamide + alpha-Ribazole (R05223, EC 2.7.8.26). Catalysed by adenosylcobinamide-GDP ribazoletransferase: CH92_07750.

Pimeloyl-ACP biosynthesis, BioC-BioH pathway, malonyl-ACP => pimeloyl-ACP (module M00572, complete in this genome)
Step 1: Malonyl-[acyl-carrier protein] => Malonyl-[acp] methyl ester. S-Adenosyl-L-methionine + Malonyl-[acyl-carrier protein] <=> S-Adenosyl-L-homocysteine + Malonyl-[acp] methyl ester (R09543, EC 2.1.1.197). Catalysed by malonyl-CoA O-methyltransferase: CH92_19160.
Step 2: Malonyl-[acp] methyl ester => 3-Ketoglutaryl-[acp] methyl ester. Malonyl-[acp] methyl ester + Malonyl-[acyl-carrier protein] <=> 3-Ketoglutaryl-[acp] methyl ester + CO2 + Acyl-carrier protein (R10115, EC 2.3.1.179, 2.3.1.41). Catalysed by 3-oxoacyl-[acyl-carrier-protein] synthase I: CH92_02565, CH92_08860; 3-oxoacyl-[acyl-carrier-protein] synthase II: CH92_02550, CH92_06900.
Step 3: 3-Ketoglutaryl-[acp] methyl ester => 3-Hydroxyglutaryl-[acp] methyl ester. 3-Ketoglutaryl-[acp] methyl ester + NADPH + H+ <=> 3-Hydroxyglutaryl-[acp] methyl ester + NADP+ (R10116, EC 1.1.1.100). Catalysed by 3-oxoacyl-[acyl-carrier protein] reductase: fabG (CH92_02555), CH92_04070, fabG (CH92_06890), fabG (CH92_16270).
Step 4: 3-Hydroxyglutaryl-[acp] methyl ester => Enoylglutaryl-[acp] methyl ester. 3-Hydroxyglutaryl-[acp] methyl ester <=> Enoylglutaryl-[acp] methyl ester + H2O (R10117, EC 4.2.1.59). Catalysed by 3-hydroxyacyl-[acyl-carrier-protein] dehydratase: CH92_06405.
Step 5: Enoylglutaryl-[acp] methyl ester => Glutaryl-[acp] methyl ester. Enoylglutaryl-[acp] methyl ester + NADPH + H+ <=> Glutaryl-[acp] methyl ester + NADP+ (R10118, EC 1.3.1.10). Catalysed by enoyl-[acyl-carrier protein] reductase I: CH92_12090.
Step 6: Glutaryl-[acp] methyl ester => 3-Ketopimeloyl-[acp] methyl ester. Glutaryl-[acp] methyl ester + Malonyl-[acyl-carrier protein] <=> 3-Ketopimeloyl-[acp] methyl ester + CO2 + Acyl-carrier protein (R10119, EC 2.3.1.179, 2.3.1.41). Catalysed by 3-oxoacyl-[acyl-carrier-protein] synthase I: CH92_02565, CH92_08860; 3-oxoacyl-[acyl-carrier-protein] synthase II: CH92_02550, CH92_06900.
Step 7: 3-Ketopimeloyl-[acp] methyl ester => 3-Hydroxypimeloyl-[acp] methyl ester. 3-Ketopimeloyl-[acp] methyl ester + NADPH + H+ <=> 3-Hydroxypimeloyl-[acp] methyl ester + NADP+ (R10120, EC 1.1.1.100). Catalysed by 3-oxoacyl-[acyl-carrier protein] reductase: fabG, CH92_04070.
Step 8: 3-Hydroxypimeloyl-[acp] methyl ester => Enoylpimeloyl-[acp] methyl ester. 3-Hydroxypimeloyl-[acp] methyl ester <=> Enoylpimeloyl-[acp] methyl ester + H2O (R10121, EC 4.2.1.59). Catalysed by 3-hydroxyacyl-[acyl-carrier-protein] dehydratase: CH92_06405.
Step 9: Enoylpimeloyl-[acp] methyl ester => Pimeloyl-[acyl-carrier protein] methyl ester. Enoylpimeloyl-[acp] methyl ester + NADPH + H+ <=> Pimeloyl-[acyl-carrier protein] methyl ester + NADP+ (R10122, EC 1.3.1.10). Catalysed by enoyl-[acyl-carrier protein] reductase I: CH92_12090.
Step 10: Pimeloyl-[acyl-carrier protein] methyl ester => Pimeloyl-[acyl-carrier protein]. Pimeloyl-[acyl-carrier protein] methyl ester + H2O <=> Pimeloyl-[acyl-carrier protein] + Methanol (R09725, EC 3.1.1.85). Catalysed by pimeloyl-[acyl-carrier protein] methyl ester esterase: CH92_19165.

Riboflavin biosynthesis, plants and bacteria, GTP => riboflavin/FMN/FAD (module M00125, complete in this genome)
Step 1: GTP => 2,5-Diamino-6-(5-phospho-D-ribosylamino)pyrimidin-4(3H)-one. GTP + 4 H2O <=> Formate + 2,5-Diamino-6-(5-phospho-D-ribosylamino)pyrimidin-4(3H)-one + 2 Orthophosphate (R00425, EC 3.5.4.25). Catalysed by GTP cyclohydrolase II: CH92_18290; 3,4-dihydroxy 2-butanone 4-phosphate synthase / GTP cyclohydrolase II: CH92_18320.
Step 2: 2,5-Diamino-6-(5-phospho-D-ribosylamino)pyrimidin-4(3H)-one => 5-Amino-6-(5'-phosphoribosylamino)uracil. 2,5-Diamino-6-(5-phospho-D-ribosylamino)pyrimidin-4(3H)-one + H2O <=> 5-Amino-6-(5'-phosphoribosylamino)uracil + Ammonia (R03459, EC 3.5.4.26). Catalysed by diaminohydroxyphosphoribosylaminopyrimidine deaminase / 5-amino-6-(5-phosphoribosylamino)uracil reductase: CH92_18335.
Step 3: 5-Amino-6-(5'-phosphoribosylamino)uracil => 5-Amino-6-(5'-phospho-D-ribitylamino)uracil. 5-Amino-6-(5'-phospho-D-ribitylamino)uracil + NADP+ <=> 5-Amino-6-(5'-phosphoribosylamino)uracil + NADPH + H+ (R03458, EC 1.1.1.193). Catalysed by diaminohydroxyphosphoribosylaminopyrimidine deaminase / 5-amino-6-(5-phosphoribosylamino)uracil reductase: CH92_18335.
Step 4: 5-Amino-6-(5'-phospho-D-ribitylamino)uracil => 5-Amino-6-(1-D-ribitylamino)uracil. 5-Amino-6-(5'-phospho-D-ribitylamino)uracil + H2O <=> 5-Amino-6-(1-D-ribitylamino)uracil + Orthophosphate (R07280, EC 3.1.3.104). Catalysed by FMN hydrolase / 5-amino-6-(5-phospho-D-ribitylamino)uracil phosphatase: CH92_02245.
Step 5: New starting compound: D-Ribulose 5-phosphate => L-3,4-Dihydroxybutan-2-one 4-phosphate. D-Ribulose 5-phosphate <=> L-3,4-Dihydroxybutan-2-one 4-phosphate + Formate (R07281, EC 4.1.99.12). Catalysed by 3,4-dihydroxy 2-butanone 4-phosphate synthase / GTP cyclohydrolase II: CH92_18320.
Step 6: 5-Amino-6-(1-D-ribitylamino)uracil + L-3,4-Dihydroxybutan-2-one 4-phosphate => 6,7-Dimethyl-8-(D-ribityl)lumazine. 5-Amino-6-(1-D-ribitylamino)uracil + L-3,4-Dihydroxybutan-2-one 4-phosphate <=> 6,7-Dimethyl-8-(D-ribityl)lumazine + 2 H2O + Orthophosphate (R04457, EC 2.5.1.78). Catalysed by 6,7-dimethyl-8-ribityllumazine synthase: ribH (CH92_18315).
Step 7: 6,7-Dimethyl-8-(D-ribityl)lumazine => Riboflavin. 2 6,7-Dimethyl-8-(D-ribityl)lumazine <=> Riboflavin + 5-Amino-6-(1-D-ribitylamino)uracil (R00066, EC 2.5.1.9). Catalysed by riboflavin synthase: CH92_18325.
Step 8: Riboflavin => FMN. ATP + Riboflavin <=> ADP + FMN (R00549, EC 2.7.1.26). Catalysed by riboflavin kinase / FMN adenylyltransferase: CH92_03930.
Step 9: FMN => FAD. ATP + FMN <=> Diphosphate + FAD (R00161, EC 2.7.7.2). Catalysed by riboflavin kinase / FMN adenylyltransferase: CH92_03930.

Ubiquinone biosynthesis, prokaryotes, chorismate (+ polyprenyl-PP) => ubiquinol (module M00117, complete in this genome)
Step 1: Chorismate <=> 4-Hydroxybenzoate. 4-Hydroxybenzoate + Pyruvate <=> Chorismate (R01302, EC 4.1.3.40). Catalysed by chorismate lyase: CH92_01785.
Step 2: 4-Hydroxybenzoate + all-trans-Polyprenyl diphosphate => 4-Hydroxy-3-polyprenylbenzoate. all-trans-Polyprenyl diphosphate + 4-Hydroxybenzoate <=> 4-Hydroxy-3-polyprenylbenzoate + Diphosphate (R05000, EC 2.5.1.39). Catalysed by 4-hydroxybenzoate polyprenyltransferase: ubiA (CH92_01780).
Step 3: 4-Hydroxy-3-polyprenylbenzoate => 2-Polyprenylphenol. 2-Polyprenylphenol + CO2 <=> 4-Hydroxy-3-polyprenylbenzoate (R04985, EC 4.1.1.98). Catalysed by 4-hydroxy-3-polyprenylbenzoate decarboxylase: CH92_02440.
Step 4: 2-Polyprenylphenol => 2-Polyprenyl-6-hydroxyphenol. 2-Polyprenylphenol + NADPH + H+ + Oxygen <=> 2-Polyprenyl-6-hydroxyphenol + NADP+ + H2O (R08768, EC 1.14.13.240). Catalysed by 2-polyprenylphenol 6-hydroxylase: CH92_20300.
Step 5: 2-Polyprenyl-6-hydroxyphenol => 2-Polyprenyl-6-methoxyphenol. 2-Polyprenyl-6-hydroxyphenol + S-Adenosyl-L-methionine <=> 2-Polyprenyl-6-methoxyphenol + S-Adenosyl-L-homocysteine (R08769, EC 2.1.1.222). Catalysed by 2-polyprenyl-6-hydroxyphenyl methylase / 3-demethylubiquinone-9 3-methyltransferase: CH92_12330.
Step 6: 2-Polyprenyl-6-methoxyphenol => 2-Methoxy-6-all-trans-polyprenyl-1,4-benzoquinol. 2-Polyprenyl-6-methoxyphenol + Oxygen <=> 2-Methoxy-6-all-trans-polyprenyl-1,4-benzoquinol + H2O (R12658, EC 1.14.13.-). Catalysed by 2-octaprenyl-6-methoxyphenol hydroxylase: CH92_20305.
Step 7: 2-Methoxy-6-all-trans-polyprenyl-1,4-benzoquinol => 5-Methoxy-2-methyl-3-(all-trans-polyprenyl)benzene-1,4-diol. S-Adenosyl-L-methionine + 2-Methoxy-6-all-trans-polyprenyl-1,4-benzoquinol <=> S-Adenosyl-L-homocysteine + 5-Methoxy-2-methyl-3-(all-trans-polyprenyl)benzene-1,4-diol (R09737, EC 2.1.1.201). Catalysed by demethylmenaquinone methyltransferase / 2-methoxy-6-polyprenyl-1,4-benzoquinol methylase: ubiE (CH92_01220).
Step 8: 5-Methoxy-2-methyl-3-(all-trans-polyprenyl)benzene-1,4-diol => 3-Demethylubiquinol. 5-Methoxy-2-methyl-3-(all-trans-polyprenyl)benzene-1,4-diol + Reduced acceptor + Oxygen <=> 3-Demethylubiquinol + Acceptor + H2O (R12067, EC 1.14.99.60). Catalysed by 3-demethoxyubiquinol 3-hydroxylase: CH92_02905.
Step 9: 3-Demethylubiquinol => Ubiquinol. S-Adenosyl-L-methionine + 3-Demethylubiquinol <=> S-Adenosyl-L-homocysteine + Ubiquinol (R12657, EC 2.1.1.64). Catalysed by 2-polyprenyl-6-hydroxyphenyl methylase / 3-demethylubiquinone-9 3-methyltransferase: CH92_12330.

Siroheme biosynthesis, glutamyl-tRNA => siroheme (module M00846, complete in this genome)
Step 1: L-Glutamyl-tRNA(Glu) => (S)-4-Amino-5-oxopentanoate. Reaction R04109 (CH92_16440), as in step 2 of module M00121.
Step 2: (S)-4-Amino-5-oxopentanoate => 5-Aminolevulinate. Reaction R02272 (CH92_18660), as in step 3 of module M00121.
Step 3: 5-Aminolevulinate => Porphobilinogen. Reaction R00036 (CH92_02415), as in step 4 of module M00121.
Step 4: Porphobilinogen => Hydroxymethylbilane. Reaction R00084 (CH92_02340), as in step 5 of module M00121.
Step 5: Hydroxymethylbilane => Uroporphyrinogen III. Reaction R03165 (CH92_02345), as in step 6 of module M00121.
Step 6: Uroporphyrinogen III => Precorrin 2. 2 S-Adenosyl-L-methionine + Uroporphyrinogen III <=> 2 S-Adenosyl-L-homocysteine + Precorrin 2 (R03194, EC 2.1.1.107). Catalysed by uroporphyrin-III C-methyltransferase / precorrin-2 dehydrogenase / sirohydrochlorin ferrochelatase: CH92_09250; uroporphyrin-III C-methyltransferase: CH92_13165; uroporphyrin-III C-methyltransferase: CH92_02350.
Step 7: Precorrin 2 => Sirohydrochlorin. Precorrin 2 + NAD+ <=> Sirohydrochlorin + NADH + H+ (R03947, EC 1.3.1.76). Catalysed by uroporphyrin-III C-methyltransferase / precorrin-2 dehydrogenase / sirohydrochlorin ferrochelatase: CH92_09250.
Step 8: Sirohydrochlorin => Siroheme. Siroheme + 2 H+ <=> Fe2+ + Sirohydrochlorin (R02864, EC 4.99.1.4). Catalysed by uroporphyrin-III C-methyltransferase / precorrin-2 dehydrogenase / sirohydrochlorin ferrochelatase: CH92_09250.

Pyridoxal phosphate biosynthesis, erythrose-4P => pyridoxal-P (module M00124, complete in this genome)
Step 1: D-Erythrose 4-phosphate <=> 4-Phospho-D-erythronate. D-Erythrose 4-phosphate + NAD+ + H2O <=> 4-Phospho-D-erythronate + NADH + H+ (R01825, EC 1.2.1.72). Catalysed by D-erythrose 4-phosphate dehydrogenase: gapA (CH92_19580).
Step 2: 4-Phospho-D-erythronate <=> 2-Oxo-3-hydroxy-4-phosphobutanoate. 4-Phospho-D-erythronate + NAD+ <=> 2-Oxo-3-hydroxy-4-phosphobutanoate + NADH + H+ (R04210, EC 1.1.1.290). Catalysed by erythronate-4-phosphate dehydrogenase: CH92_08520.
Step 3: 2-Oxo-3-hydroxy-4-phosphobutanoate <=> O-Phospho-4-hydroxy-L-threonine. O-Phospho-4-hydroxy-L-threonine + 2-Oxoglutarate <=> 2-Oxo-3-hydroxy-4-phosphobutanoate + L-Glutamate (R05085, EC 2.6.1.52). Catalysed by phosphoserine aminotransferase: CH92_08370.
Step 4: O-Phospho-4-hydroxy-L-threonine => 2-Amino-3-oxo-4-phosphonooxybutyrate. O-Phospho-4-hydroxy-L-threonine + NAD+ <=> 2-Amino-3-oxo-4-phosphonooxybutyrate + NADH + H+ (R05681, EC 1.1.1.262). Catalysed by 4-hydroxythreonine-4-phosphate dehydrogenase: CH92_02790.
Step 5: 2-Amino-3-oxo-4-phosphonooxybutyrate => 3-Amino-2-oxopropyl phosphate. 2-Amino-3-oxo-4-phosphonooxybutyrate <=> 3-Amino-2-oxopropyl phosphate + CO2 (R07406, EC 1.1.1.262). Catalysed by 4-hydroxythreonine-4-phosphate dehydrogenase: CH92_02790.
Step 6: 3-Amino-2-oxopropyl phosphate => Pyridoxine phosphate. 3-Amino-2-oxopropyl phosphate + 1-Deoxy-D-xylulose 5-phosphate <=> Pyridoxine phosphate + Orthophosphate + 2 H2O (R05838, EC 2.6.99.2). Catalysed by pyridoxine 5-phosphate synthase: CH92_05585.
Step 7: Pyridoxine phosphate => Pyridoxal phosphate. Pyridoxine phosphate + Oxygen <=> Hydrogen peroxide + Pyridoxal phosphate (R00278, EC 1.4.3.5). Catalysed by pyridoxamine 5'-phosphate oxidase: CH92_06295.

Pyrimidine ribonucleotide biosynthesis, UMP => UDP/UTP,CDP/CTP (module M00052, complete in this genome)
Step 1: UMP <=> UDP. ATP + UMP <=> ADP + UDP (R00158, EC 2.7.4.22). Catalysed by uridylate kinase: CH92_06360.
Step 2: UDP <=> UTP. ATP + UDP <=> ADP + UTP (R00156, EC 2.7.4.6). Catalysed by nucleoside-diphosphate kinase: CH92_15410.
Step 3: UTP => CTP. ATP + UTP + Ammonia <=> ADP + Orthophosphate + CTP (R00571, EC 6.3.4.2). Catalysed by CTP synthase: pyrG (CH92_06440). Alternatively: ATP + UTP + L-Glutamine + H2O <=> ADP + Orthophosphate + CTP + L-Glutamate (R00573, EC 6.3.4.2). Catalysed by CTP synthase: pyrG.
Step 4: CTP <=> CDP. ATP + CDP <=> ADP + CTP (R00570, EC 2.7.4.6). Catalysed by nucleoside-diphosphate kinase: CH92_15410.

NAD biosynthesis, aspartate => quinolinate => NAD (module M00115, complete in this genome)
Step 1: L-Aspartate => Iminoaspartate. L-Aspartate + Oxygen <=> Iminoaspartate + Hydrogen peroxide (R00481, EC 1.4.3.16). Catalysed by L-aspartate oxidase: CH92_05525.
Step 2: Iminoaspartate => Quinolinate. Quinolinate + 2 H2O + Orthophosphate <=> Iminoaspartate + Glycerone phosphate (R04292, EC 2.5.1.72). Catalysed by quinolinate synthase: CH92_07200.
Step 3: Quinolinate => Nicotinate D-ribonucleotide. Nicotinate D-ribonucleotide + Diphosphate + CO2 <=> Quinolinate + 5-Phospho-alpha-D-ribose 1-diphosphate (R03348, EC 2.4.2.19). Catalysed by nicotinate-nucleotide pyrophosphorylase (carboxylating): CH92_17825.
Step 4: Nicotinate D-ribonucleotide => Deamino-NAD+. ATP + Nicotinate D-ribonucleotide <=> Diphosphate + Deamino-NAD+ (R03005, EC 2.7.7.18). Catalysed by nicotinate-nucleotide adenylyltransferase: CH92_18800.
Step 5: Deamino-NAD+ => NAD+. ATP + Deamino-NAD+ + Ammonia <=> AMP + Diphosphate + NAD+ (R00189, EC 6.3.1.5). Catalysed by NAD+ synthase: nadE (CH92_08580).

Pantothenate biosynthesis, valine/L-aspartate => pantothenate (module M00119, complete in this genome)
Step 1: L-Valine <=> 3-Methyl-2-oxobutanoic acid. L-Valine + 2-Oxoglutarate <=> 3-Methyl-2-oxobutanoic acid + L-Glutamate (R01214, EC 2.6.1.42). Catalysed by branched-chain amino acid aminotransferase: CH92_19095.
Step 2: 3-Methyl-2-oxobutanoic acid => 2-Dehydropantoate. 5,10-Methylenetetrahydrofolate + 3-Methyl-2-oxobutanoic acid + H2O <=> Tetrahydrofolate + 2-Dehydropantoate (R01226, EC 2.1.2.11). Catalysed by 3-methyl-2-oxobutanoate hydroxymethyltransferase: panB (CH92_04755).
Step 3: 2-Dehydropantoate => (R)-Pantoate. (R)-Pantoate + NADP+ <=> 2-Dehydropantoate + NADPH + H+ (R02472, EC 1.1.1.169). Catalysed by 2-dehydropantoate 2-reductase: CH92_09030, CH92_16305.
Step 4: New starting compound: L-Aspartate => beta-Alanine. L-Aspartate <=> beta-Alanine + CO2 (R00489, EC 4.1.1.11). Catalysed by aspartate 1-decarboxylase: CH92_04745.
Step 5: (R)-Pantoate + beta-Alanine => Pantothenate. ATP + (R)-Pantoate + beta-Alanine <=> AMP + Diphosphate + Pantothenate (R02473, EC 6.3.2.1). Catalysed by pantoate--beta-alanine ligase: CH92_04750.

Coenzyme A biosynthesis, pantothenate => CoA (module M00120, complete in this genome)
Step 1: Pantothenate => D-4'-Phosphopantothenate. ATP + Pantothenate <=> ADP + D-4'-Phosphopantothenate (R03018, EC 2.7.1.33). Catalysed by type III pantothenate kinase: CH92_03170.
Step 2: D-4'-Phosphopantothenate => (R)-4'-Phosphopantothenoyl-L-cysteine. CTP + D-4'-Phosphopantothenate + L-Cysteine <=> CMP + Diphosphate + (R)-4'-Phosphopantothenoyl-L-cysteine (R04231, EC 6.3.2.5). Catalysed by phosphopantothenoylcysteine decarboxylase / phosphopantothenate---cysteine ligase: CH92_02065.
